blankName (QuantitativeBiology/ai-hackathon-humangem): Propanoate metabolism
Organism: Homo sapiens
25 reactions and 43 genes.

1. Propanoate:CoA ligase (AMP-forming) (MAR00153), EC 6.2.1.17, 6.2.1.1, 3.1.2.2
   ATP + CoA + propanoate => AMP + PPi + propanoyl-CoA  (cytosol)
   Genes: ACSS3 or ACSS2 or ACSS1
   Evidence: PMID 11013297, 11013297, 10843999, 11150295, 1924964, 2009071, 7341659
   Rhea 20374, 20373; KEGG R00925; MetaNetX MNXR106753, MNXR95222

2. Propionyladenylate:CoA propionyltransferase (MAR04331), EC 6.2.1.17, 6.2.1.1
   AMP + H+ + propanoyl-CoA <=> CoA + propinol adenylate  (cytosol)
   Genes: ACSS3 or ACSS2 or ACSS1
   Evidence: PMID 10843999, 1924964, 2009071, 2884217, 7341659
   KEGG R00926; MetaNetX MNXR105315, MNXR106754

3. propanoyl-CoA:oxaloacetate C-propanoyltransferase (thioester-hydrolysing, 1-carboxyethyl-forming) (MAR08078)
   H2O + OAA + propanoyl-CoA => 2-methylcitrate + CoA + H+  (cytosol)
   Rhea 57493, 57492; KEGG R00931; MetaNetX MNXR101417

4. Propanoate:CoA ligase (AMP-forming) (MAR03797), EC 6.2.1.17
   ATP + CoA + propanoate => AMP + PPi + propanoyl-CoA  (mitochondria)
   Genes: ACSS3 or ACSS2 or ACSS1
   Evidence: PMID 10843999, 11150295, 1924964, 2009071, 7341659
   Rhea 20376, 20373; KEGG R00925; MetaNetX MNXR106753, MNXR95222

5. MAR03212, EC 1.3.99.3, 1.3.8.7
   FAD + propanoyl-CoA => acrylyl-CoA + FADH2  (mitochondria)
   Genes: ACADM or ACADS or ACAD8 or ACAD9 or ACADSB or ACAD11
   Evidence: PMID 10502673, 3597357, 4062874
   KEGG R00924; MetaNetX MNXR103101

6. Formation of 2-Methyl-3-Oxo-Valeryl Coa (MAR11486), EC 2.3.1.9
   2 propanoyl-CoA <=> CoA + 2-Methyl-3-Oxo-Valeryl Coenzyme A  (mitochondria)
   Genes: ACAT1

7. Formation of 2-Methyl-3-Oxo-Valerate (MAR11487)
   H2O + 2-Methyl-3-Oxo-Valeryl Coenzyme A => CoA + H+ + 2-Methyl-3-Oxo-Valerate  (mitochondria)

8. malonyl-CoA carboxy-lyase (acetyl-CoA-forming) (MAR04105), EC 4.1.1.9
   H+ + malonyl-CoA => acetyl-CoA + CO2  (cytosol)
   Genes: MLYCD
   Evidence: PMID 101148, 10455107, 15003260, 4180063, 4731972, 5578610, 9869665
   Rhea 18782, 18781; KEGG R00233; MetaNetX MNXR101412

9. malonyl-CoA carboxy-lyase (acetyl-CoA-forming) (MAR04106), EC 4.1.1.9
   H+ + malonyl-CoA => acetyl-CoA + CO2  (mitochondria)
   Genes: MLYCD
   Evidence: PMID 101148, 10455107, 15003260, 4180063, 4731972, 5578610, 9869665
   Rhea 18782, 18781; KEGG R00233; MetaNetX MNXR101412

10. malonyl-CoA carboxy-lyase (acetyl-CoA-forming) (MAR04107), EC 4.1.1.9
   H+ + malonyl-CoA => acetyl-CoA + CO2  (peroxisome)
   Genes: MLYCD
   Evidence: PMID 101148, 10455107, 15003260, 4180063, 4731972, 5578610, 9869665
   Rhea 18782, 18781; KEGG R00233; MetaNetX MNXR101412

11. ATP:propanoate adenylyltransferase (MAR04459), EC 6.2.1.1, 6.2.1.17
   ATP + H+ + propanoate => PPi + propinol adenylate  (cytosol)
   Genes: ACSS3 or ACSS2 or ACSS1
   Evidence: PMID 10843999, 1924964, 2009071, 2884217, 7341659
   KEGG R01354; MetaNetX MNXR105322, MNXR106947

12. ATP:propanoate adenylyltransferase (MAR04460), EC 6.2.1.1, 6.2.1.17
   ATP + H+ + propanoate => PPi + propinol adenylate  (mitochondria)
   Genes: ACSS3 or ACSS2 or ACSS1
   Evidence: PMID 10843999, 1924964, 2009071, 2884217, 7341659
   KEGG R01354; MetaNetX MNXR105322, MNXR106947

13. Acetoacetate carboxy-lyase (acetone-forming) (MAR04464), EC 4.1.1.4
   acetoacetate + H+ => acetone + CO2  (mitochondria)
   Evidence: PMID 4076528, 4624981, 963888
   Rhea 19730, 19729; KEGG R01366; MetaNetX MNXR95442

14. MAR04741, EC 3.1.2.4
   3-hydroxypropionyl-CoA + H2O => CoA + H+ + hydracrylate  (mitochondria)
   Genes: HIBCH
   Evidence: PMID 10989434, 8188708, 8824301
   KEGG R03158; MetaNetX MNXR94900

15. 3-hydroxypropanoate:NAD+ oxidoreductase (MAR04497), EC 1.1.1.59
   hydracrylate + NAD+ => 3-oxopropanoate + H+ + NADH  (mitochondria)
   Genes: DHCR24
   Evidence: PMID 13672942
   Rhea 13357; KEGG R01608; MetaNetX MNXR94902

16. 3-Oxopropanoate:NAD+ oxidoreductase (decarboxylating, CoA-acetylating) (MAR04282), EC 1.2.1.18, 1.2.1.27
   3-oxopropanoate + CoA + NAD+ => acetyl-CoA + CO2 + NADH  (mitochondria)
   Genes: ALDH6A1
   Evidence: PMID 10989432, 1527093, 2768248, 4285894
   Rhea 22993, 22992; KEGG R00705; MetaNetX MNXR101665

17. 3-oxopropionyl-CoA:NAD+ oxidoreductase (MAR09803)
   2 H+ + malonyl-CoA + NADPH <=> H2O + NADP+ + 3-oxopropionyl-CoA  (mitochondria)
   KEGG R00744; MetaNetX MNXR102146

18. 3-hydroxypropionyl-CoA:NADP+ oxidoreductase (MAR09804), EC 1.1.1.-
   3-hydroxypropionyl-CoA + NADP+ <=> H+ + NADPH + 3-oxopropionyl-CoA  (mitochondria)
   Genes: HSD17B14 or HSD3B7 or DHRS2 or HTATIP2 or RDH10 or MDH1B or RDH12 or CBR4 or CTBP1 or RDH13 or BDH2 or HSD11B1L or SDR9C7 or SDR16C5 or HSD11B2 or SDR42E2 or SDR42E1 or WWOX or AKR1C1 or ADH5 or AKR1B10 or HSD17B11 or AKR1C4 or HSD17B8 or AKR1B15 or RDH14
   KEGG R04919; MetaNetX MNXR100685

19. 3-Hydroxypropionate Dehydrogenase (MAR00044), EC 1.1.1.59
   NAD+ + hydracrylate <=> H+ + NADH + 3-oxopropanoate  (cytosol)
   Evidence: PMID 4507604
   MetaNetX MNXR94902

20. Acetate Coenzyme A Ligase (ADP-Forming) (MAR11394), EC 6.2.1.13
   ATP + CoA + propanoate => ADP + Pi + propanoyl-CoA  (cytosol)
   Genes: ACSS2
   Evidence: PMID 10843999
   Rhea 29844, 29843; MetaNetX MNXR95221

21. 2-Methylisocitrate Dehydratase (MAR11429), EC 4.2.1.99
   H2O + (Z)-But-2-Ene-1,2,3-Tricarboxylate <=> (2S,3R)-3-Hydroxybutane-1,2,3-Tricarboxylate  (cytosol)
   Evidence: PMID 7675781, 856801
   MetaNetX MNXR101580

22. Formation of 2-Methyl-3-Hydroxy-Valerate (MAR11489)
   H+ + NADH + 2-Methyl-3-Oxo-Valerate <=> NAD+ + 2-Methyl-3-Hydroxy-Valerate  (cytosol)

23. MAR03800, EC 1.2.4.4
   2-oxobutyrate + H+ + thiamin-PP => CO2 + 2-(1-hydroxypropyl)thiamine diphosphate  (mitochondria)
   Genes: BCKDHA and BCKDHB
   Evidence: PMID 2649080, 283398, 3718468, 9381974
   KEGG R10996; MetaNetX MNXR114300

24. MAR20177, EC 1.2.4.4
   lipoamide + 2-(1-hydroxypropyl)thiamine diphosphate => thiamin-PP + S-propanoyldihydrolipoamide  (mitochondria)
   Genes: BCKDHA and BCKDHB and DBT
   Evidence: PMID 29752936
   KEGG R10997; MetaNetX MNXR114301

25. MAR20178, EC 1.2.4.4
   CoA + S-propanoyldihydrolipoamide => dihydrolipoamide + propanoyl-CoA  (mitochondria)
   Genes: DBT
   Evidence: PMID 3718468
   KEGG R10998; MetaNetX MNXR114302

Genes: ACSS3, ACSS2, ACSS1, ACADM, ACADS, ACAD8, ACAD9, ACADSB, ACAD11, BCKDHA, BCKDHB, MLYCD, ALDH6A1, DHCR24, HIBCH, HSD17B14, HSD3B7, DHRS2, HTATIP2, RDH10, MDH1B, RDH12, CBR4, CTBP1, RDH13, BDH2, HSD11B1L, SDR9C7, SDR16C5, HSD11B2, SDR42E2, SDR42E1, WWOX, AKR1C1, ADH5, AKR1B10, HSD17B11, AKR1C4, HSD17B8, AKR1B15, RDH14, ACAT1, DBT